# De Novo Triacylglycerol Biosynthesis TG(a-25:0/i-14:0/i-19:0) (SMP0107187, PW108228)

Organism: Rattus norvegicus
Category: Metabolic

## Summary
A triglyceride (TG, triacylglycerol, TAG, or triacylglyceride) is an ester derived from glycerol and three fatty acids. Triglycerides are the main constituents of body fat in humans and other animals, as well as vegetable fat. They are also present in the blood to enable the bidirectional transference of adipose fat and blood glucose from the liver, and are a major component of human skin oils (Wikipedia). De novo biosynthesis of triglycerides is also known as the phosphatidic acid pathway, and it is mainly associated with the liver and adipose tissue. All membrane-localized enzymes are coloured dark green in the image. First, dihydroxyacetone phosphate (or glycerone phosphate) from glycolysis is used by the cytosolic enzyme glycerol-3-phosphate dehydrogenase [NAD(+)] to synthesize sn-glycerol 3-phosphate. Second, the mitochondrial outer membrane enzyme glycerol-3-phosphate acyltransferase esterifies an acyl-group to the sn-1 position of sn-glycerol 3-phosphate to form 1-acyl-sn-glycerol 3-phosphate (lysophosphatidic acid or LPA). The next three steps are localized to the endoplasmic reticulum membrane. The enzyme 1-acyl-sn-glycerol-3-phosphate acyltransferase converts LPA into phosphatidic acid (1,2-diacyl-sn-glycerol 3-phosphate) by esterifying an acyl-group to the sn-2 position of the glycerol backbone. Next, magnesium-dependent phosphatidate phosphatase catalyzes the conversion of phosphatidic acid into diacylglycerol. Last, the enzyme diacylglycerol O-acyltransferase synthesizes triacylglycerol from diacylglycerol and a fatty acyl-CoA.

## Proteins
Glycerol-3-phosphate dehydrogenase [NAD(+)] (Gpd1l, D3ZAP9); Glycerol-3-phosphate acyltransferase 2, mitochondrial (Gpat2, D3ZI76); 1-acylglycerol-3-phosphate O-acyltransferase 1; Lipin 2; Diacylglycerol O-acyltransferase 1 (Dgat1, Q9ERM3)

## Metabolites
Anteisopentacosanoyl-CoA; Coenzyme A; DG(a-25:0/i-14:0/0:0); Dihydroxyacetone phosphate; Glycerol 3-phosphate; Hydrogen Ion; Isononadecanoyl-CoA; Isotetradecanoyl-CoA; LPA(a-25:0/0:0); NAD; NADH; PA(a-25:0/i-14:0); Phosphate; TG(a-25:0/i-14:0/i-19:0); Water

## Steps
1. NADH + Dihydroxyacetone phosphate + Hydrogen Ion => NAD + Glycerol 3-phosphate; enzyme: Glycerol-3-phosphate dehydrogenase [NAD(+)], cytoplasmic (Gpd1l)
2. Anteisopentacosanoyl-CoA + Glycerol 3-phosphate => Coenzyme A + LPA(a-25:0/0:0); enzyme: Glycerol-3-phosphate acyltransferase 2, mitochondrial (Gpat2)
3. Transport: LPA(a-25:0/0:0) [Mitochondrial Outer Membrane] => LPA(a-25:0/0:0) [Endoplasmic Reticulum Membrane]
4. LPA(a-25:0/0:0) + Isotetradecanoyl-CoA => Coenzyme A + PA(a-25:0/i-14:0); enzyme: 1-acylglycerol-3-phosphate O-acyltransferase 1
5. Water + PA(a-25:0/i-14:0) => DG(a-25:0/i-14:0/0:0) + Phosphate; enzyme: Lipin 2
6. DG(a-25:0/i-14:0/0:0) + Isononadecanoyl-CoA => Coenzyme A + TG(a-25:0/i-14:0/i-19:0); enzyme: Diacylglycerol O-acyltransferase (Dgat1)

## Linked pathways
Glycolysis via Dihydroxyacetone phosphate